# Phosphotransferase system (PTS) - Bacillus thuringiensis YBT-1518
KEGG pathway bthu02060
Organism: Bacillus thuringiensis YBT-1518 (Prokaryotes > Bacteria > Bacilli > Bacillus)
The steps and any description are KEGG's general ones. This genome's genes are matched to them by orthology.
Class: Environmental Information Processing > Membrane transport

Interactions and regulation (reference wiring, genes placed by orthology)
Key: -> activation, -| inhibition, => induced expression, =| repressed expression, --- binding, -+- dissociation, ..> indirect effect, -/- lost interaction, ... state change.
YBT1518_22415 [ptsI] -> YBT1518_22420 [ptsH] (phosphorylation)
YBT1518_22420 [ptsH] -> YBT1518_29930 [crr]; YBT1518_02670 [nagE]; YBT1518_05125 [scrA]; the complex of YBT1518_03320 [treB] + YBT1518_29930 [crr]; the complex of YBT1518_13315 [celB] group (YBT1518_13315 [celB], YBT1518_04970 [celB], YBT1518_29325 [celB], YBT1518_29340 [celB]) + YBT1518_13310 [celA] group (YBT1518_13310 [celA], YBT1518_04965 [celA], YBT1518_29330 [celA], YBT1518_29345 [celA]) + YBT1518_04960 [celC]/YBT1518_29320 [celC]/YBT1518_29335 [celC]; the complex of ulaA + YBT1518_16205 [ulaB]; YBT1518_22425 [ptsG] (phosphorylation)
YBT1518_29930 [crr] is linked to D-Glucose 6-phosphate (relation type not given)
YBT1518_22425 [ptsG] is linked to D-Glucose 6-phosphate (relation type not given)
YBT1518_02670 [nagE] is linked to N-Acetyl-D-glucosamine 6-phosphate (relation type not given)
YBT1518_29930 [crr] is linked to Maltose 6'-phosphate/D-Glucose 6-phosphate (relation type not given)
YBT1518_05125 [scrA] is linked to Sucrose 6-phosphate (relation type not given)
YBT1518_29930 [crr] is linked to Arbutin 6-phosphate/Salicin 6-phosphate/6-Phospho-beta-D-glucosyl-(1,4)-D-glucose (relation type not given)
YBT1518_29930 [crr] is linked to N-Acetylmuramic acid 6-phosphate (relation type not given)
The complex of YBT1518_03320 [treB] + YBT1518_29930 [crr] is linked to alpha,alpha'-Trehalose 6-phosphate (relation type not given)
The complex of ulaA + YBT1518_16205 [ulaB] is linked to L-Ascorbate 6-phosphate (relation type not given)
The complex of YBT1518_13315 [celB] group + YBT1518_13310 [celA] group + YBT1518_04960 [celC]/YBT1518_29320 [celC]/YBT1518_29335 [celC] is linked to N,N'-Diacetylchitobiose 6'-phosphate/6-Phospho-beta-D-glucosyl-(1,4)-D-glucose (relation type not given)
YBT1518_22420 [ptsH] -> YBT1518_20395 [fruA] (phosphorylation)
D-Glucose is linked to YBT1518_29930 [crr] (relation type not given)
YBT1518_20400 [fruK] is linked to beta-D-Fructose 1,6-bisphosphate (relation type not given)
N-Acetyl-D-glucosamine is linked to YBT1518_02670 [nagE] (relation type not given)
Maltose/D-Glucose is linked to YBT1518_29930 [crr] (relation type not given)
D-Glucose/D-Glucoside is linked to YBT1518_22425 [ptsG] (relation type not given)
Sucrose is linked to YBT1518_05125 [scrA] (relation type not given)
Arbutin/Salicin/Cellobiose is linked to YBT1518_29930 [crr] (relation type not given)
alpha,alpha-Trehalose is linked to the complex of YBT1518_03320 [treB] + YBT1518_29930 [crr] (relation type not given)
N-Acetylmuramate is linked to YBT1518_29930 [crr] (relation type not given)
Ascorbate is linked to the complex of ulaA + YBT1518_16205 [ulaB] (relation type not given)
Cellobiose/Chitobiose is linked to the complex of YBT1518_13315 [celB] group + YBT1518_13310 [celA] group + YBT1518_04960 [celC]/YBT1518_29320 [celC]/YBT1518_29335 [celC] (relation type not given)

Genes
YBT1518_22415: phosphoenolpyruvate-protein phosphotransferase [K08483; EC 2.7.3.9]
YBT1518_22420: phosphocarrier protein HPr [K02784]
YBT1518_22425: PTS system glucose-specific transporter subunit IICBA [K20118; EC 2.7.1.199]
YBT1518_29930: PTS system glucose-specific transporter subunit IIA [K02777; EC 2.7.1.-]
YBT1518_02670: PTS system N-acetylglucosamine-specific IIBC [K02804; EC 2.7.1.193]
YBT1518_02315: PTS system transporter subunit IICB [K20108; EC 2.7.1.208]
YBT1518_05125: PTS system, N-acetylmuramic acid-specific IIBC [K02810; EC 2.7.1.211]
YBT1518_03320: PTS system trehalose-specific transporter subunits IIBC [K02819; EC 2.7.1.201]
YBT1518_04960: PTS system, cellobiose-specific IIA component [K02759; EC 2.7.1.196, 2.7.1.205]
YBT1518_29320: PTS system, lichenan oligosaccharide-specific IIA component [K02759; EC 2.7.1.196, 2.7.1.205]
YBT1518_29335: PTS system, lichenan oligosaccharide-specific IIA component [K02759; EC 2.7.1.196, 2.7.1.205]
YBT1518_13310: PTS system, diacetylchitobiose-specific IIB component [K02760; EC 2.7.1.196, 2.7.1.205]
YBT1518_04965: PTS system, cellobiose-specific IIB component [K02760; EC 2.7.1.196, 2.7.1.205]
YBT1518_29330: PTS system, cellobiose-specific IIB component [K02760; EC 2.7.1.196, 2.7.1.205]
YBT1518_29345: PTS system, cellobiose-specific IIB component [K02760; EC 2.7.1.196, 2.7.1.205]
YBT1518_13315: PTS system, diacetylchitobiose-specific IIC component [K02761]
YBT1518_04970: PTS system, cellobiose-specific IIC component [K02761]
YBT1518_29325: PTS system cellobiose-specific transporter subunit IIC [K02761]
YBT1518_29340: PTS system cellobiose-specific transporter subunit IIC [K02761]
YBT1518_16205: PTS system lactose/cellobiose specific iib subunit [K02822; EC 2.7.1.194]
ulaA (YBT1518_16200): PTS system ascorbate-specific transporter subunit IIC [K03475]
YBT1518_20395: PTS system transporter subunit IIABC [K02770; EC 2.7.1.202]
YBT1518_20400: 1-phosphofructokinase [K00882; EC 2.7.1.56]
